ecModel_batch (SysBioChalmers/EnzymeConstrained_humanModels): Estrogen metabolism (part 3 of 4)
Organism: Homo sapiens
794 reactions and 32 genes.

415. (No12) (HMR_2096No12)
   2.0276e-07 prot_Q9Y2Q3 [extracellular] + pmet_HMR_2096 [mitochondria] => 4-hydroxy-17beta-estradiol-2-S-glutathione [mitochondria]
   Genes: GSTK1

416. (No13) (HMR_2096No13)
   2.0276e-07 prot_P28161 [extracellular] + pmet_HMR_2096 [mitochondria] => 4-hydroxy-17beta-estradiol-2-S-glutathione [mitochondria]
   Genes: GSTM2

417. (No2) (HMR_2073No2)
   2.8935e-08 prot_Q9H4Y5 [extracellular] + pmet_HMR_2073 [mitochondria] => estrone-2,3-quinone [mitochondria] + GSH [mitochondria]
   Genes: GSTO2

418. (No3) (HMR_2073No3)
   2.8935e-08 prot_P09211 [extracellular] + pmet_HMR_2073 [mitochondria] => estrone-2,3-quinone [mitochondria] + GSH [mitochondria]
   Genes: GSTP1

419. (No4) (HMR_2073No4)
   2.8935e-08 prot_Q99735 [extracellular] + pmet_HMR_2073 [mitochondria] => estrone-2,3-quinone [mitochondria] + GSH [mitochondria]
   Genes: MGST2

420. (No5) (HMR_2073No5)
   2.8935e-08 prot_O43708 [extracellular] + pmet_HMR_2073 [mitochondria] => estrone-2,3-quinone [mitochondria] + GSH [mitochondria]
   Genes: GSTZ1

421. (No6) (HMR_2073No6)
   2.8935e-08 prot_P0CG30 [extracellular] + pmet_HMR_2073 [mitochondria] => estrone-2,3-quinone [mitochondria] + GSH [mitochondria]
   Genes: GSTT2B

422. (No7) (HMR_2073No7)
   2.8935e-08 prot_P21266 [extracellular] + pmet_HMR_2073 [mitochondria] => estrone-2,3-quinone [mitochondria] + GSH [mitochondria]
   Genes: GSTM3

423. (No8) (HMR_2073No8)
   2.8935e-08 prot_O14880 [extracellular] + pmet_HMR_2073 [mitochondria] => estrone-2,3-quinone [mitochondria] + GSH [mitochondria]
   Genes: MGST3

424. (No9) (HMR_2073No9)
   2.8935e-08 prot_P78417 [extracellular] + pmet_HMR_2073 [mitochondria] => estrone-2,3-quinone [mitochondria] + GSH [mitochondria]
   Genes: GSTO1

425. (No10) (HMR_2073No10)
   2.8935e-08 prot_Q03013 [extracellular] + pmet_HMR_2073 [mitochondria] => estrone-2,3-quinone [mitochondria] + GSH [mitochondria]
   Genes: GSTM4

426. (No11) (HMR_2073No11)
   2.8935e-08 prot_O15217 [extracellular] + pmet_HMR_2073 [mitochondria] => estrone-2,3-quinone [mitochondria] + GSH [mitochondria]
   Genes: GSTA4

427. (No12) (HMR_2073No12)
   2.8935e-08 prot_Q9Y2Q3 [extracellular] + pmet_HMR_2073 [mitochondria] => estrone-2,3-quinone [mitochondria] + GSH [mitochondria]
   Genes: GSTK1

428. (No13) (HMR_2073No13)
   2.8935e-08 prot_P28161 [extracellular] + pmet_HMR_2073 [mitochondria] => estrone-2,3-quinone [mitochondria] + GSH [mitochondria]
   Genes: GSTM2

429. (reversible) (No2) (HMR_2073_REVNo2)
   2.0276e-07 prot_Q9H4Y5 [extracellular] + pmet_HMR_2073_REV [mitochondria] => 2-hydroxyestrone-4-S-glutathione [mitochondria]
   Genes: GSTO2

430. (reversible) (No3) (HMR_2073_REVNo3)
   2.0276e-07 prot_P09211 [extracellular] + pmet_HMR_2073_REV [mitochondria] => 2-hydroxyestrone-4-S-glutathione [mitochondria]
   Genes: GSTP1

431. (reversible) (No4) (HMR_2073_REVNo4)
   2.0276e-07 prot_Q99735 [extracellular] + pmet_HMR_2073_REV [mitochondria] => 2-hydroxyestrone-4-S-glutathione [mitochondria]
   Genes: MGST2

432. (reversible) (No5) (HMR_2073_REVNo5)
   2.0276e-07 prot_O43708 [extracellular] + pmet_HMR_2073_REV [mitochondria] => 2-hydroxyestrone-4-S-glutathione [mitochondria]
   Genes: GSTZ1

433. (reversible) (No6) (HMR_2073_REVNo6)
   2.0276e-07 prot_P0CG30 [extracellular] + pmet_HMR_2073_REV [mitochondria] => 2-hydroxyestrone-4-S-glutathione [mitochondria]
   Genes: GSTT2B

434. (reversible) (No7) (HMR_2073_REVNo7)
   2.0276e-07 prot_P21266 [extracellular] + pmet_HMR_2073_REV [mitochondria] => 2-hydroxyestrone-4-S-glutathione [mitochondria]
   Genes: GSTM3

435. (reversible) (No8) (HMR_2073_REVNo8)
   2.0276e-07 prot_O14880 [extracellular] + pmet_HMR_2073_REV [mitochondria] => 2-hydroxyestrone-4-S-glutathione [mitochondria]
   Genes: MGST3

436. (reversible) (No9) (HMR_2073_REVNo9)
   2.0276e-07 prot_P78417 [extracellular] + pmet_HMR_2073_REV [mitochondria] => 2-hydroxyestrone-4-S-glutathione [mitochondria]
   Genes: GSTO1

437. (reversible) (No10) (HMR_2073_REVNo10)
   2.0276e-07 prot_Q03013 [extracellular] + pmet_HMR_2073_REV [mitochondria] => 2-hydroxyestrone-4-S-glutathione [mitochondria]
   Genes: GSTM4

438. (reversible) (No11) (HMR_2073_REVNo11)
   2.0276e-07 prot_O15217 [extracellular] + pmet_HMR_2073_REV [mitochondria] => 2-hydroxyestrone-4-S-glutathione [mitochondria]
   Genes: GSTA4

439. (reversible) (No12) (HMR_2073_REVNo12)
   2.0276e-07 prot_Q9Y2Q3 [extracellular] + pmet_HMR_2073_REV [mitochondria] => 2-hydroxyestrone-4-S-glutathione [mitochondria]
   Genes: GSTK1

440. (reversible) (No13) (HMR_2073_REVNo13)
   2.0276e-07 prot_P28161 [extracellular] + pmet_HMR_2073_REV [mitochondria] => 2-hydroxyestrone-4-S-glutathione [mitochondria]
   Genes: GSTM2

441. (No2) (HMR_2069No2)
   2.8935e-08 prot_Q9H4Y5 [extracellular] + pmet_HMR_2069 [mitochondria] => estrone-2,3-quinone [mitochondria] + GSH [mitochondria]
   Genes: GSTO2

442. (No3) (HMR_2069No3)
   2.8935e-08 prot_P09211 [extracellular] + pmet_HMR_2069 [mitochondria] => estrone-2,3-quinone [mitochondria] + GSH [mitochondria]
   Genes: GSTP1

443. (No4) (HMR_2069No4)
   2.8935e-08 prot_Q99735 [extracellular] + pmet_HMR_2069 [mitochondria] => estrone-2,3-quinone [mitochondria] + GSH [mitochondria]
   Genes: MGST2

444. (No5) (HMR_2069No5)
   2.8935e-08 prot_O43708 [extracellular] + pmet_HMR_2069 [mitochondria] => estrone-2,3-quinone [mitochondria] + GSH [mitochondria]
   Genes: GSTZ1

445. (No6) (HMR_2069No6)
   2.8935e-08 prot_P0CG30 [extracellular] + pmet_HMR_2069 [mitochondria] => estrone-2,3-quinone [mitochondria] + GSH [mitochondria]
   Genes: GSTT2B

446. (No7) (HMR_2069No7)
   2.8935e-08 prot_P21266 [extracellular] + pmet_HMR_2069 [mitochondria] => estrone-2,3-quinone [mitochondria] + GSH [mitochondria]
   Genes: GSTM3

447. (No8) (HMR_2069No8)
   2.8935e-08 prot_O14880 [extracellular] + pmet_HMR_2069 [mitochondria] => estrone-2,3-quinone [mitochondria] + GSH [mitochondria]
   Genes: MGST3

448. (No9) (HMR_2069No9)
   2.8935e-08 prot_P78417 [extracellular] + pmet_HMR_2069 [mitochondria] => estrone-2,3-quinone [mitochondria] + GSH [mitochondria]
   Genes: GSTO1

449. (No10) (HMR_2069No10)
   2.8935e-08 prot_Q03013 [extracellular] + pmet_HMR_2069 [mitochondria] => estrone-2,3-quinone [mitochondria] + GSH [mitochondria]
   Genes: GSTM4

450. (No11) (HMR_2069No11)
   2.8935e-08 prot_O15217 [extracellular] + pmet_HMR_2069 [mitochondria] => estrone-2,3-quinone [mitochondria] + GSH [mitochondria]
   Genes: GSTA4

451. (No12) (HMR_2069No12)
   2.8935e-08 prot_Q9Y2Q3 [extracellular] + pmet_HMR_2069 [mitochondria] => estrone-2,3-quinone [mitochondria] + GSH [mitochondria]
   Genes: GSTK1

452. (No13) (HMR_2069No13)
   2.8935e-08 prot_P28161 [extracellular] + pmet_HMR_2069 [mitochondria] => estrone-2,3-quinone [mitochondria] + GSH [mitochondria]
   Genes: GSTM2

453. (arm) (arm_HMR_2070)
   2-hydroxyestrone-1-S-glutathione => pmet_HMR_2070  (endoplasmic reticulum)
   Genes: MGST1 or GSTO2 or GSTP1 or MGST2 or GSTT2 or GSTZ1 or GSTT2B or GSTM3 or MGST3 or GSTO1 or GSTM4 or GSTA4 or GSTK1 or GSTM2

454. (No1) (HMR_2070No1)
   2.8935e-08 prot_P10620 [extracellular] + pmet_HMR_2070 [endoplasmic reticulum] => estrone-2,3-quinone [endoplasmic reticulum] + GSH [endoplasmic reticulum]
   Genes: MGST1

455. (reversible) (arm) (arm_HMR_2070_REV)
   estrone-2,3-quinone + GSH => pmet_HMR_2070_REV  (endoplasmic reticulum)
   Genes: MGST1 or GSTO2 or GSTP1 or MGST2 or GSTT2 or GSTZ1 or GSTT2B or GSTM3 or MGST3 or GSTO1 or GSTM4 or GSTA4 or GSTK1 or GSTM2

456. (reversible) (No1) (HMR_2070_REVNo1)
   2.0276e-07 prot_P10620 [extracellular] + pmet_HMR_2070_REV [endoplasmic reticulum] => 2-hydroxyestrone-1-S-glutathione [endoplasmic reticulum]
   Genes: MGST1

457. (reversible) (No2) (HMR_2070_REVNo2)
   2.0276e-07 prot_Q9H4Y5 [extracellular] + pmet_HMR_2070_REV [endoplasmic reticulum] => 2-hydroxyestrone-1-S-glutathione [endoplasmic reticulum]
   Genes: GSTO2

458. (reversible) (No3) (HMR_2070_REVNo3)
   2.0276e-07 prot_P09211 [extracellular] + pmet_HMR_2070_REV [endoplasmic reticulum] => 2-hydroxyestrone-1-S-glutathione [endoplasmic reticulum]
   Genes: GSTP1

459. (reversible) (No4) (HMR_2070_REVNo4)
   2.0276e-07 prot_Q99735 [extracellular] + pmet_HMR_2070_REV [endoplasmic reticulum] => 2-hydroxyestrone-1-S-glutathione [endoplasmic reticulum]
   Genes: MGST2

460. (reversible) (No5) (HMR_2070_REVNo5)
   2.0276e-07 prot_O43708 [extracellular] + pmet_HMR_2070_REV [endoplasmic reticulum] => 2-hydroxyestrone-1-S-glutathione [endoplasmic reticulum]
   Genes: GSTZ1

461. (reversible) (No6) (HMR_2070_REVNo6)
   2.0276e-07 prot_P0CG30 [extracellular] + pmet_HMR_2070_REV [endoplasmic reticulum] => 2-hydroxyestrone-1-S-glutathione [endoplasmic reticulum]
   Genes: GSTT2B

462. (reversible) (No7) (HMR_2070_REVNo7)
   2.0276e-07 prot_P21266 [extracellular] + pmet_HMR_2070_REV [endoplasmic reticulum] => 2-hydroxyestrone-1-S-glutathione [endoplasmic reticulum]
   Genes: GSTM3

463. (reversible) (No8) (HMR_2070_REVNo8)
   2.0276e-07 prot_O14880 [extracellular] + pmet_HMR_2070_REV [endoplasmic reticulum] => 2-hydroxyestrone-1-S-glutathione [endoplasmic reticulum]
   Genes: MGST3

464. (reversible) (No9) (HMR_2070_REVNo9)
   2.0276e-07 prot_P78417 [extracellular] + pmet_HMR_2070_REV [endoplasmic reticulum] => 2-hydroxyestrone-1-S-glutathione [endoplasmic reticulum]
   Genes: GSTO1

465. (reversible) (No10) (HMR_2070_REVNo10)
   2.0276e-07 prot_Q03013 [extracellular] + pmet_HMR_2070_REV [endoplasmic reticulum] => 2-hydroxyestrone-1-S-glutathione [endoplasmic reticulum]
   Genes: GSTM4

466. (reversible) (No11) (HMR_2070_REVNo11)
   2.0276e-07 prot_O15217 [extracellular] + pmet_HMR_2070_REV [endoplasmic reticulum] => 2-hydroxyestrone-1-S-glutathione [endoplasmic reticulum]
   Genes: GSTA4

467. (reversible) (No12) (HMR_2070_REVNo12)
   2.0276e-07 prot_Q9Y2Q3 [extracellular] + pmet_HMR_2070_REV [endoplasmic reticulum] => 2-hydroxyestrone-1-S-glutathione [endoplasmic reticulum]
   Genes: GSTK1

468. (reversible) (No13) (HMR_2070_REVNo13)
   2.0276e-07 prot_P28161 [extracellular] + pmet_HMR_2070_REV [endoplasmic reticulum] => 2-hydroxyestrone-1-S-glutathione [endoplasmic reticulum]
   Genes: GSTM2

469. (reversible) (arm) (arm_HMR_2074_REV)
   estrone-2,3-quinone + GSH => pmet_HMR_2074_REV  (endoplasmic reticulum)
   Genes: MGST1 or GSTO2 or GSTP1 or MGST2 or GSTT2 or GSTZ1 or GSTT2B or GSTM3 or MGST3 or GSTO1 or GSTM4 or GSTA4 or GSTK1 or GSTM2

470. (reversible) (No1) (HMR_2074_REVNo1)
   2.0276e-07 prot_P10620 [extracellular] + pmet_HMR_2074_REV [endoplasmic reticulum] => 2-hydroxyestrone-4-S-glutathione [endoplasmic reticulum]
   Genes: MGST1

471. (arm) (arm_HMR_2074)
   2-hydroxyestrone-4-S-glutathione => pmet_HMR_2074  (endoplasmic reticulum)
   Genes: MGST1 or GSTO2 or GSTP1 or MGST2 or GSTT2 or GSTZ1 or GSTT2B or GSTM3 or MGST3 or GSTO1 or GSTM4 or GSTA4 or GSTK1 or GSTM2

472. (No1) (HMR_2074No1)
   2.8935e-08 prot_P10620 [extracellular] + pmet_HMR_2074 [endoplasmic reticulum] => estrone-2,3-quinone [endoplasmic reticulum] + GSH [endoplasmic reticulum]
   Genes: MGST1

473. (arm) (arm_HMR_2097)
   17beta-estradiol-3,4-quinone + GSH => pmet_HMR_2097  (endoplasmic reticulum)
   Genes: MGST1 or GSTO2 or GSTP1 or MGST2 or GSTT2 or GSTZ1 or GSTT2B or GSTM3 or MGST3 or GSTO1 or GSTM4 or GSTA4 or GSTK1 or GSTM2

474. (No1) (HMR_2097No1)
   2.0276e-07 prot_P10620 [extracellular] + pmet_HMR_2097 [endoplasmic reticulum] => 4-hydroxy-17beta-estradiol-2-S-glutathione [endoplasmic reticulum]
   Genes: MGST1

475. (reversible) (arm) (arm_HMR_2097_REV)
   4-hydroxy-17beta-estradiol-2-S-glutathione => pmet_HMR_2097_REV  (endoplasmic reticulum)
   Genes: MGST1 or GSTO2 or GSTP1 or MGST2 or GSTT2 or GSTZ1 or GSTT2B or GSTM3 or MGST3 or GSTO1 or GSTM4 or GSTA4 or GSTK1 or GSTM2

476. (reversible) (No1) (HMR_2097_REVNo1)
   2.8935e-08 prot_P10620 [extracellular] + pmet_HMR_2097_REV [endoplasmic reticulum] => 17beta-estradiol-3,4-quinone [endoplasmic reticulum] + GSH [endoplasmic reticulum]
   Genes: MGST1

477. (arm) (arm_HMR_2108)
   17beta-estradiol-2,3-quinone + GSH => pmet_HMR_2108  (endoplasmic reticulum)
   Genes: MGST1 or GSTO2 or GSTP1 or MGST2 or GSTT2 or GSTZ1 or GSTT2B or GSTM3 or MGST3 or GSTO1 or GSTM4 or GSTA4 or GSTK1 or GSTM2

478. (No1) (HMR_2108No1)
   2.0276e-07 prot_P10620 [extracellular] + pmet_HMR_2108 [endoplasmic reticulum] => 2-hydroxy-17beta-estradiol-4-S-glutathione [endoplasmic reticulum]
   Genes: MGST1

479. (reversible) (arm) (arm_HMR_2108_REV)
   2-hydroxy-17beta-estradiol-4-S-glutathione => pmet_HMR_2108_REV  (endoplasmic reticulum)
   Genes: MGST1 or GSTO2 or GSTP1 or MGST2 or GSTT2 or GSTZ1 or GSTT2B or GSTM3 or MGST3 or GSTO1 or GSTM4 or GSTA4 or GSTK1 or GSTM2

480. (reversible) (No1) (HMR_2108_REVNo1)
   2.8935e-08 prot_P10620 [extracellular] + pmet_HMR_2108_REV [endoplasmic reticulum] => 17beta-estradiol-2,3-quinone [endoplasmic reticulum] + GSH [endoplasmic reticulum]
   Genes: MGST1

481. (arm) (arm_HMR_2112)
   17beta-estradiol-2,3-quinone + GSH => pmet_HMR_2112  (endoplasmic reticulum)
   Genes: MGST1 or GSTO2 or GSTP1 or MGST2 or GSTT2 or GSTZ1 or GSTT2B or GSTM3 or MGST3 or GSTO1 or GSTM4 or GSTA4 or GSTK1 or GSTM2

482. (No1) (HMR_2112No1)
   2.0276e-07 prot_P10620 [extracellular] + pmet_HMR_2112 [endoplasmic reticulum] => 2-hydroxy-17beta-estradiol-1-S-glutathione [endoplasmic reticulum]
   Genes: MGST1

483. (reversible) (arm) (arm_HMR_2112_REV)
   2-hydroxy-17beta-estradiol-1-S-glutathione => pmet_HMR_2112_REV  (endoplasmic reticulum)
   Genes: MGST1 or GSTO2 or GSTP1 or MGST2 or GSTT2 or GSTZ1 or GSTT2B or GSTM3 or MGST3 or GSTO1 or GSTM4 or GSTA4 or GSTK1 or GSTM2

484. (reversible) (No1) (HMR_2112_REVNo1)
   2.8935e-08 prot_P10620 [extracellular] + pmet_HMR_2112_REV [endoplasmic reticulum] => 17beta-estradiol-2,3-quinone [endoplasmic reticulum] + GSH [endoplasmic reticulum]
   Genes: MGST1

485. (reversible) (arm) (arm_HMR_2085_REV)
   estrone-3,4-quinone + GSH => pmet_HMR_2085_REV  (endoplasmic reticulum)
   Genes: MGST1 or GSTO2 or GSTP1 or MGST2 or GSTT2 or GSTZ1 or GSTT2B or GSTM3 or MGST3 or GSTO1 or GSTM4 or GSTA4 or GSTK1 or GSTM2

486. (reversible) (No1) (HMR_2085_REVNo1)
   2.0276e-07 prot_P10620 [extracellular] + pmet_HMR_2085_REV [endoplasmic reticulum] => 4-hydroxyestrone-2-S-glutathione [endoplasmic reticulum]
   Genes: MGST1

487. (arm) (arm_HMR_2085)
   4-hydroxyestrone-2-S-glutathione => pmet_HMR_2085  (endoplasmic reticulum)
   Genes: MGST1 or GSTO2 or GSTP1 or MGST2 or GSTT2 or GSTZ1 or GSTT2B or GSTM3 or MGST3 or GSTO1 or GSTM4 or GSTA4 or GSTK1 or GSTM2

488. (No1) (HMR_2085No1)
   2.8935e-08 prot_P10620 [extracellular] + pmet_HMR_2085 [endoplasmic reticulum] => estrone-3,4-quinone [endoplasmic reticulum] + GSH [endoplasmic reticulum]
   Genes: MGST1

489. (No2) (HMR_2085No2)
   2.8935e-08 prot_Q9H4Y5 [extracellular] + pmet_HMR_2085 [endoplasmic reticulum] => estrone-3,4-quinone [endoplasmic reticulum] + GSH [endoplasmic reticulum]
   Genes: GSTO2

490. (No3) (HMR_2085No3)
   2.8935e-08 prot_P09211 [extracellular] + pmet_HMR_2085 [endoplasmic reticulum] => estrone-3,4-quinone [endoplasmic reticulum] + GSH [endoplasmic reticulum]
   Genes: GSTP1

491. (No4) (HMR_2085No4)
   2.8935e-08 prot_Q99735 [extracellular] + pmet_HMR_2085 [endoplasmic reticulum] => estrone-3,4-quinone [endoplasmic reticulum] + GSH [endoplasmic reticulum]
   Genes: MGST2

492. (No5) (HMR_2085No5)
   2.8935e-08 prot_O43708 [extracellular] + pmet_HMR_2085 [endoplasmic reticulum] => estrone-3,4-quinone [endoplasmic reticulum] + GSH [endoplasmic reticulum]
   Genes: GSTZ1

493. (No6) (HMR_2085No6)
   2.8935e-08 prot_P0CG30 [extracellular] + pmet_HMR_2085 [endoplasmic reticulum] => estrone-3,4-quinone [endoplasmic reticulum] + GSH [endoplasmic reticulum]
   Genes: GSTT2B

494. (No7) (HMR_2085No7)
   2.8935e-08 prot_P21266 [extracellular] + pmet_HMR_2085 [endoplasmic reticulum] => estrone-3,4-quinone [endoplasmic reticulum] + GSH [endoplasmic reticulum]
   Genes: GSTM3

495. (No8) (HMR_2085No8)
   2.8935e-08 prot_O14880 [extracellular] + pmet_HMR_2085 [endoplasmic reticulum] => estrone-3,4-quinone [endoplasmic reticulum] + GSH [endoplasmic reticulum]
   Genes: MGST3

496. (No9) (HMR_2085No9)
   2.8935e-08 prot_P78417 [extracellular] + pmet_HMR_2085 [endoplasmic reticulum] => estrone-3,4-quinone [endoplasmic reticulum] + GSH [endoplasmic reticulum]
   Genes: GSTO1

497. (No10) (HMR_2085No10)
   2.8935e-08 prot_Q03013 [extracellular] + pmet_HMR_2085 [endoplasmic reticulum] => estrone-3,4-quinone [endoplasmic reticulum] + GSH [endoplasmic reticulum]
   Genes: GSTM4

498. (No11) (HMR_2085No11)
   2.8935e-08 prot_O15217 [extracellular] + pmet_HMR_2085 [endoplasmic reticulum] => estrone-3,4-quinone [endoplasmic reticulum] + GSH [endoplasmic reticulum]
   Genes: GSTA4

499. (No12) (HMR_2085No12)
   2.8935e-08 prot_Q9Y2Q3 [extracellular] + pmet_HMR_2085 [endoplasmic reticulum] => estrone-3,4-quinone [endoplasmic reticulum] + GSH [endoplasmic reticulum]
   Genes: GSTK1

500. (No13) (HMR_2085No13)
   2.8935e-08 prot_P28161 [extracellular] + pmet_HMR_2085 [endoplasmic reticulum] => estrone-3,4-quinone [endoplasmic reticulum] + GSH [endoplasmic reticulum]
   Genes: GSTM2

501. (reversible) (No2) (HMR_2085_REVNo2)
   2.0276e-07 prot_Q9H4Y5 [extracellular] + pmet_HMR_2085_REV [endoplasmic reticulum] => 4-hydroxyestrone-2-S-glutathione [endoplasmic reticulum]
   Genes: GSTO2

502. (reversible) (No3) (HMR_2085_REVNo3)
   2.0276e-07 prot_P09211 [extracellular] + pmet_HMR_2085_REV [endoplasmic reticulum] => 4-hydroxyestrone-2-S-glutathione [endoplasmic reticulum]
   Genes: GSTP1

503. (reversible) (No4) (HMR_2085_REVNo4)
   2.0276e-07 prot_Q99735 [extracellular] + pmet_HMR_2085_REV [endoplasmic reticulum] => 4-hydroxyestrone-2-S-glutathione [endoplasmic reticulum]
   Genes: MGST2

504. (reversible) (No5) (HMR_2085_REVNo5)
   2.0276e-07 prot_O43708 [extracellular] + pmet_HMR_2085_REV [endoplasmic reticulum] => 4-hydroxyestrone-2-S-glutathione [endoplasmic reticulum]
   Genes: GSTZ1

505. (reversible) (No6) (HMR_2085_REVNo6)
   2.0276e-07 prot_P0CG30 [extracellular] + pmet_HMR_2085_REV [endoplasmic reticulum] => 4-hydroxyestrone-2-S-glutathione [endoplasmic reticulum]
   Genes: GSTT2B

506. (reversible) (No7) (HMR_2085_REVNo7)
   2.0276e-07 prot_P21266 [extracellular] + pmet_HMR_2085_REV [endoplasmic reticulum] => 4-hydroxyestrone-2-S-glutathione [endoplasmic reticulum]
   Genes: GSTM3

507. (reversible) (No8) (HMR_2085_REVNo8)
   2.0276e-07 prot_O14880 [extracellular] + pmet_HMR_2085_REV [endoplasmic reticulum] => 4-hydroxyestrone-2-S-glutathione [endoplasmic reticulum]
   Genes: MGST3

508. (reversible) (No9) (HMR_2085_REVNo9)
   2.0276e-07 prot_P78417 [extracellular] + pmet_HMR_2085_REV [endoplasmic reticulum] => 4-hydroxyestrone-2-S-glutathione [endoplasmic reticulum]
   Genes: GSTO1

509. (reversible) (No10) (HMR_2085_REVNo10)
   2.0276e-07 prot_Q03013 [extracellular] + pmet_HMR_2085_REV [endoplasmic reticulum] => 4-hydroxyestrone-2-S-glutathione [endoplasmic reticulum]
   Genes: GSTM4

510. (reversible) (No11) (HMR_2085_REVNo11)
   2.0276e-07 prot_O15217 [extracellular] + pmet_HMR_2085_REV [endoplasmic reticulum] => 4-hydroxyestrone-2-S-glutathione [endoplasmic reticulum]
   Genes: GSTA4

511. (reversible) (No12) (HMR_2085_REVNo12)
   2.0276e-07 prot_Q9Y2Q3 [extracellular] + pmet_HMR_2085_REV [endoplasmic reticulum] => 4-hydroxyestrone-2-S-glutathione [endoplasmic reticulum]
   Genes: GSTK1

512. (reversible) (No13) (HMR_2085_REVNo13)
   2.0276e-07 prot_P28161 [extracellular] + pmet_HMR_2085_REV [endoplasmic reticulum] => 4-hydroxyestrone-2-S-glutathione [endoplasmic reticulum]
   Genes: GSTM2

513. (reversible) (No2) (HMR_2112_REVNo2)
   2.8935e-08 prot_Q9H4Y5 [extracellular] + pmet_HMR_2112_REV [endoplasmic reticulum] => 17beta-estradiol-2,3-quinone [endoplasmic reticulum] + GSH [endoplasmic reticulum]
   Genes: GSTO2

514. (reversible) (No3) (HMR_2112_REVNo3)
   2.8935e-08 prot_P09211 [extracellular] + pmet_HMR_2112_REV [endoplasmic reticulum] => 17beta-estradiol-2,3-quinone [endoplasmic reticulum] + GSH [endoplasmic reticulum]
   Genes: GSTP1

515. (reversible) (No4) (HMR_2112_REVNo4)
   2.8935e-08 prot_Q99735 [extracellular] + pmet_HMR_2112_REV [endoplasmic reticulum] => 17beta-estradiol-2,3-quinone [endoplasmic reticulum] + GSH [endoplasmic reticulum]
   Genes: MGST2

516. (reversible) (No5) (HMR_2112_REVNo5)
   2.8935e-08 prot_O43708 [extracellular] + pmet_HMR_2112_REV [endoplasmic reticulum] => 17beta-estradiol-2,3-quinone [endoplasmic reticulum] + GSH [endoplasmic reticulum]
   Genes: GSTZ1

517. (reversible) (No6) (HMR_2112_REVNo6)
   2.8935e-08 prot_P0CG30 [extracellular] + pmet_HMR_2112_REV [endoplasmic reticulum] => 17beta-estradiol-2,3-quinone [endoplasmic reticulum] + GSH [endoplasmic reticulum]
   Genes: GSTT2B

518. (reversible) (No7) (HMR_2112_REVNo7)
   2.8935e-08 prot_P21266 [extracellular] + pmet_HMR_2112_REV [endoplasmic reticulum] => 17beta-estradiol-2,3-quinone [endoplasmic reticulum] + GSH [endoplasmic reticulum]
   Genes: GSTM3

519. (reversible) (No8) (HMR_2112_REVNo8)
   2.8935e-08 prot_O14880 [extracellular] + pmet_HMR_2112_REV [endoplasmic reticulum] => 17beta-estradiol-2,3-quinone [endoplasmic reticulum] + GSH [endoplasmic reticulum]
   Genes: MGST3

520. (reversible) (No9) (HMR_2112_REVNo9)
   2.8935e-08 prot_P78417 [extracellular] + pmet_HMR_2112_REV [endoplasmic reticulum] => 17beta-estradiol-2,3-quinone [endoplasmic reticulum] + GSH [endoplasmic reticulum]
   Genes: GSTO1

521. (reversible) (No10) (HMR_2112_REVNo10)
   2.8935e-08 prot_Q03013 [extracellular] + pmet_HMR_2112_REV [endoplasmic reticulum] => 17beta-estradiol-2,3-quinone [endoplasmic reticulum] + GSH [endoplasmic reticulum]
   Genes: GSTM4

522. (reversible) (No11) (HMR_2112_REVNo11)
   2.8935e-08 prot_O15217 [extracellular] + pmet_HMR_2112_REV [endoplasmic reticulum] => 17beta-estradiol-2,3-quinone [endoplasmic reticulum] + GSH [endoplasmic reticulum]
   Genes: GSTA4

523. (reversible) (No12) (HMR_2112_REVNo12)
   2.8935e-08 prot_Q9Y2Q3 [extracellular] + pmet_HMR_2112_REV [endoplasmic reticulum] => 17beta-estradiol-2,3-quinone [endoplasmic reticulum] + GSH [endoplasmic reticulum]
   Genes: GSTK1

524. (reversible) (No13) (HMR_2112_REVNo13)
   2.8935e-08 prot_P28161 [extracellular] + pmet_HMR_2112_REV [endoplasmic reticulum] => 17beta-estradiol-2,3-quinone [endoplasmic reticulum] + GSH [endoplasmic reticulum]
   Genes: GSTM2

525. (No2) (HMR_2112No2)
   2.0276e-07 prot_Q9H4Y5 [extracellular] + pmet_HMR_2112 [endoplasmic reticulum] => 2-hydroxy-17beta-estradiol-1-S-glutathione [endoplasmic reticulum]
   Genes: GSTO2

526. (No3) (HMR_2112No3)
   2.0276e-07 prot_P09211 [extracellular] + pmet_HMR_2112 [endoplasmic reticulum] => 2-hydroxy-17beta-estradiol-1-S-glutathione [endoplasmic reticulum]
   Genes: GSTP1

527. (No4) (HMR_2112No4)
   2.0276e-07 prot_Q99735 [extracellular] + pmet_HMR_2112 [endoplasmic reticulum] => 2-hydroxy-17beta-estradiol-1-S-glutathione [endoplasmic reticulum]
   Genes: MGST2

528. (No5) (HMR_2112No5)
   2.0276e-07 prot_O43708 [extracellular] + pmet_HMR_2112 [endoplasmic reticulum] => 2-hydroxy-17beta-estradiol-1-S-glutathione [endoplasmic reticulum]
   Genes: GSTZ1

529. (No6) (HMR_2112No6)
   2.0276e-07 prot_P0CG30 [extracellular] + pmet_HMR_2112 [endoplasmic reticulum] => 2-hydroxy-17beta-estradiol-1-S-glutathione [endoplasmic reticulum]
   Genes: GSTT2B

530. (No7) (HMR_2112No7)
   2.0276e-07 prot_P21266 [extracellular] + pmet_HMR_2112 [endoplasmic reticulum] => 2-hydroxy-17beta-estradiol-1-S-glutathione [endoplasmic reticulum]
   Genes: GSTM3

531. (No8) (HMR_2112No8)
   2.0276e-07 prot_O14880 [extracellular] + pmet_HMR_2112 [endoplasmic reticulum] => 2-hydroxy-17beta-estradiol-1-S-glutathione [endoplasmic reticulum]
   Genes: MGST3

532. (No9) (HMR_2112No9)
   2.0276e-07 prot_P78417 [extracellular] + pmet_HMR_2112 [endoplasmic reticulum] => 2-hydroxy-17beta-estradiol-1-S-glutathione [endoplasmic reticulum]
   Genes: GSTO1

533. (No10) (HMR_2112No10)
   2.0276e-07 prot_Q03013 [extracellular] + pmet_HMR_2112 [endoplasmic reticulum] => 2-hydroxy-17beta-estradiol-1-S-glutathione [endoplasmic reticulum]
   Genes: GSTM4

534. (No11) (HMR_2112No11)
   2.0276e-07 prot_O15217 [extracellular] + pmet_HMR_2112 [endoplasmic reticulum] => 2-hydroxy-17beta-estradiol-1-S-glutathione [endoplasmic reticulum]
   Genes: GSTA4

535. (No12) (HMR_2112No12)
   2.0276e-07 prot_Q9Y2Q3 [extracellular] + pmet_HMR_2112 [endoplasmic reticulum] => 2-hydroxy-17beta-estradiol-1-S-glutathione [endoplasmic reticulum]
   Genes: GSTK1

536. (No13) (HMR_2112No13)
   2.0276e-07 prot_P28161 [extracellular] + pmet_HMR_2112 [endoplasmic reticulum] => 2-hydroxy-17beta-estradiol-1-S-glutathione [endoplasmic reticulum]
   Genes: GSTM2

537. (reversible) (No2) (HMR_2108_REVNo2)
   2.8935e-08 prot_Q9H4Y5 [extracellular] + pmet_HMR_2108_REV [endoplasmic reticulum] => 17beta-estradiol-2,3-quinone [endoplasmic reticulum] + GSH [endoplasmic reticulum]
   Genes: GSTO2

538. (reversible) (No3) (HMR_2108_REVNo3)
   2.8935e-08 prot_P09211 [extracellular] + pmet_HMR_2108_REV [endoplasmic reticulum] => 17beta-estradiol-2,3-quinone [endoplasmic reticulum] + GSH [endoplasmic reticulum]
   Genes: GSTP1

539. (reversible) (No4) (HMR_2108_REVNo4)
   2.8935e-08 prot_Q99735 [extracellular] + pmet_HMR_2108_REV [endoplasmic reticulum] => 17beta-estradiol-2,3-quinone [endoplasmic reticulum] + GSH [endoplasmic reticulum]
   Genes: MGST2

540. (reversible) (No5) (HMR_2108_REVNo5)
   2.8935e-08 prot_O43708 [extracellular] + pmet_HMR_2108_REV [endoplasmic reticulum] => 17beta-estradiol-2,3-quinone [endoplasmic reticulum] + GSH [endoplasmic reticulum]
   Genes: GSTZ1

541. (reversible) (No6) (HMR_2108_REVNo6)
   2.8935e-08 prot_P0CG30 [extracellular] + pmet_HMR_2108_REV [endoplasmic reticulum] => 17beta-estradiol-2,3-quinone [endoplasmic reticulum] + GSH [endoplasmic reticulum]
   Genes: GSTT2B

542. (reversible) (No7) (HMR_2108_REVNo7)
   2.8935e-08 prot_P21266 [extracellular] + pmet_HMR_2108_REV [endoplasmic reticulum] => 17beta-estradiol-2,3-quinone [endoplasmic reticulum] + GSH [endoplasmic reticulum]
   Genes: GSTM3

543. (reversible) (No8) (HMR_2108_REVNo8)
   2.8935e-08 prot_O14880 [extracellular] + pmet_HMR_2108_REV [endoplasmic reticulum] => 17beta-estradiol-2,3-quinone [endoplasmic reticulum] + GSH [endoplasmic reticulum]
   Genes: MGST3

544. (reversible) (No9) (HMR_2108_REVNo9)
   2.8935e-08 prot_P78417 [extracellular] + pmet_HMR_2108_REV [endoplasmic reticulum] => 17beta-estradiol-2,3-quinone [endoplasmic reticulum] + GSH [endoplasmic reticulum]
   Genes: GSTO1

545. (reversible) (No10) (HMR_2108_REVNo10)
   2.8935e-08 prot_Q03013 [extracellular] + pmet_HMR_2108_REV [endoplasmic reticulum] => 17beta-estradiol-2,3-quinone [endoplasmic reticulum] + GSH [endoplasmic reticulum]
   Genes: GSTM4

546. (reversible) (No11) (HMR_2108_REVNo11)
   2.8935e-08 prot_O15217 [extracellular] + pmet_HMR_2108_REV [endoplasmic reticulum] => 17beta-estradiol-2,3-quinone [endoplasmic reticulum] + GSH [endoplasmic reticulum]
   Genes: GSTA4

547. (reversible) (No12) (HMR_2108_REVNo12)
   2.8935e-08 prot_Q9Y2Q3 [extracellular] + pmet_HMR_2108_REV [endoplasmic reticulum] => 17beta-estradiol-2,3-quinone [endoplasmic reticulum] + GSH [endoplasmic reticulum]
   Genes: GSTK1

548. (reversible) (No13) (HMR_2108_REVNo13)
   2.8935e-08 prot_P28161 [extracellular] + pmet_HMR_2108_REV [endoplasmic reticulum] => 17beta-estradiol-2,3-quinone [endoplasmic reticulum] + GSH [endoplasmic reticulum]
   Genes: GSTM2

549. (No2) (HMR_2108No2)
   2.0276e-07 prot_Q9H4Y5 [extracellular] + pmet_HMR_2108 [endoplasmic reticulum] => 2-hydroxy-17beta-estradiol-4-S-glutathione [endoplasmic reticulum]
   Genes: GSTO2

550. (No3) (HMR_2108No3)
   2.0276e-07 prot_P09211 [extracellular] + pmet_HMR_2108 [endoplasmic reticulum] => 2-hydroxy-17beta-estradiol-4-S-glutathione [endoplasmic reticulum]
   Genes: GSTP1

551. (No4) (HMR_2108No4)
   2.0276e-07 prot_Q99735 [extracellular] + pmet_HMR_2108 [endoplasmic reticulum] => 2-hydroxy-17beta-estradiol-4-S-glutathione [endoplasmic reticulum]
   Genes: MGST2

552. (No5) (HMR_2108No5)
   2.0276e-07 prot_O43708 [extracellular] + pmet_HMR_2108 [endoplasmic reticulum] => 2-hydroxy-17beta-estradiol-4-S-glutathione [endoplasmic reticulum]
   Genes: GSTZ1

553. (No6) (HMR_2108No6)
   2.0276e-07 prot_P0CG30 [extracellular] + pmet_HMR_2108 [endoplasmic reticulum] => 2-hydroxy-17beta-estradiol-4-S-glutathione [endoplasmic reticulum]
   Genes: GSTT2B

554. (No7) (HMR_2108No7)
   2.0276e-07 prot_P21266 [extracellular] + pmet_HMR_2108 [endoplasmic reticulum] => 2-hydroxy-17beta-estradiol-4-S-glutathione [endoplasmic reticulum]
   Genes: GSTM3

555. (No8) (HMR_2108No8)
   2.0276e-07 prot_O14880 [extracellular] + pmet_HMR_2108 [endoplasmic reticulum] => 2-hydroxy-17beta-estradiol-4-S-glutathione [endoplasmic reticulum]
   Genes: MGST3

556. (No9) (HMR_2108No9)
   2.0276e-07 prot_P78417 [extracellular] + pmet_HMR_2108 [endoplasmic reticulum] => 2-hydroxy-17beta-estradiol-4-S-glutathione [endoplasmic reticulum]
   Genes: GSTO1

557. (No10) (HMR_2108No10)
   2.0276e-07 prot_Q03013 [extracellular] + pmet_HMR_2108 [endoplasmic reticulum] => 2-hydroxy-17beta-estradiol-4-S-glutathione [endoplasmic reticulum]
   Genes: GSTM4

558. (No11) (HMR_2108No11)
   2.0276e-07 prot_O15217 [extracellular] + pmet_HMR_2108 [endoplasmic reticulum] => 2-hydroxy-17beta-estradiol-4-S-glutathione [endoplasmic reticulum]
   Genes: GSTA4

559. (No12) (HMR_2108No12)
   2.0276e-07 prot_Q9Y2Q3 [extracellular] + pmet_HMR_2108 [endoplasmic reticulum] => 2-hydroxy-17beta-estradiol-4-S-glutathione [endoplasmic reticulum]
   Genes: GSTK1

560. (No13) (HMR_2108No13)
   2.0276e-07 prot_P28161 [extracellular] + pmet_HMR_2108 [endoplasmic reticulum] => 2-hydroxy-17beta-estradiol-4-S-glutathione [endoplasmic reticulum]
   Genes: GSTM2

561. (reversible) (No2) (HMR_2097_REVNo2)
   2.8935e-08 prot_Q9H4Y5 [extracellular] + pmet_HMR_2097_REV [endoplasmic reticulum] => 17beta-estradiol-3,4-quinone [endoplasmic reticulum] + GSH [endoplasmic reticulum]
   Genes: GSTO2

562. (reversible) (No3) (HMR_2097_REVNo3)
   2.8935e-08 prot_P09211 [extracellular] + pmet_HMR_2097_REV [endoplasmic reticulum] => 17beta-estradiol-3,4-quinone [endoplasmic reticulum] + GSH [endoplasmic reticulum]
   Genes: GSTP1

563. (reversible) (No4) (HMR_2097_REVNo4)
   2.8935e-08 prot_Q99735 [extracellular] + pmet_HMR_2097_REV [endoplasmic reticulum] => 17beta-estradiol-3,4-quinone [endoplasmic reticulum] + GSH [endoplasmic reticulum]
   Genes: MGST2

564. (reversible) (No5) (HMR_2097_REVNo5)
   2.8935e-08 prot_O43708 [extracellular] + pmet_HMR_2097_REV [endoplasmic reticulum] => 17beta-estradiol-3,4-quinone [endoplasmic reticulum] + GSH [endoplasmic reticulum]
   Genes: GSTZ1

565. (reversible) (No6) (HMR_2097_REVNo6)
   2.8935e-08 prot_P0CG30 [extracellular] + pmet_HMR_2097_REV [endoplasmic reticulum] => 17beta-estradiol-3,4-quinone [endoplasmic reticulum] + GSH [endoplasmic reticulum]
   Genes: GSTT2B

566. (reversible) (No7) (HMR_2097_REVNo7)
   2.8935e-08 prot_P21266 [extracellular] + pmet_HMR_2097_REV [endoplasmic reticulum] => 17beta-estradiol-3,4-quinone [endoplasmic reticulum] + GSH [endoplasmic reticulum]
   Genes: GSTM3

567. (reversible) (No8) (HMR_2097_REVNo8)
   2.8935e-08 prot_O14880 [extracellular] + pmet_HMR_2097_REV [endoplasmic reticulum] => 17beta-estradiol-3,4-quinone [endoplasmic reticulum] + GSH [endoplasmic reticulum]
   Genes: MGST3

568. (reversible) (No9) (HMR_2097_REVNo9)
   2.8935e-08 prot_P78417 [extracellular] + pmet_HMR_2097_REV [endoplasmic reticulum] => 17beta-estradiol-3,4-quinone [endoplasmic reticulum] + GSH [endoplasmic reticulum]
   Genes: GSTO1

569. (reversible) (No10) (HMR_2097_REVNo10)
   2.8935e-08 prot_Q03013 [extracellular] + pmet_HMR_2097_REV [endoplasmic reticulum] => 17beta-estradiol-3,4-quinone [endoplasmic reticulum] + GSH [endoplasmic reticulum]
   Genes: GSTM4

570. (reversible) (No11) (HMR_2097_REVNo11)
   2.8935e-08 prot_O15217 [extracellular] + pmet_HMR_2097_REV [endoplasmic reticulum] => 17beta-estradiol-3,4-quinone [endoplasmic reticulum] + GSH [endoplasmic reticulum]
   Genes: GSTA4

571. (reversible) (No12) (HMR_2097_REVNo12)
   2.8935e-08 prot_Q9Y2Q3 [extracellular] + pmet_HMR_2097_REV [endoplasmic reticulum] => 17beta-estradiol-3,4-quinone [endoplasmic reticulum] + GSH [endoplasmic reticulum]
   Genes: GSTK1

572. (reversible) (No13) (HMR_2097_REVNo13)
   2.8935e-08 prot_P28161 [extracellular] + pmet_HMR_2097_REV [endoplasmic reticulum] => 17beta-estradiol-3,4-quinone [endoplasmic reticulum] + GSH [endoplasmic reticulum]
   Genes: GSTM2

573. (No2) (HMR_2097No2)
   2.0276e-07 prot_Q9H4Y5 [extracellular] + pmet_HMR_2097 [endoplasmic reticulum] => 4-hydroxy-17beta-estradiol-2-S-glutathione [endoplasmic reticulum]
   Genes: GSTO2

574. (No3) (HMR_2097No3)
   2.0276e-07 prot_P09211 [extracellular] + pmet_HMR_2097 [endoplasmic reticulum] => 4-hydroxy-17beta-estradiol-2-S-glutathione [endoplasmic reticulum]
   Genes: GSTP1

575. (No4) (HMR_2097No4)
   2.0276e-07 prot_Q99735 [extracellular] + pmet_HMR_2097 [endoplasmic reticulum] => 4-hydroxy-17beta-estradiol-2-S-glutathione [endoplasmic reticulum]
   Genes: MGST2

576. (No5) (HMR_2097No5)
   2.0276e-07 prot_O43708 [extracellular] + pmet_HMR_2097 [endoplasmic reticulum] => 4-hydroxy-17beta-estradiol-2-S-glutathione [endoplasmic reticulum]
   Genes: GSTZ1

577. (No6) (HMR_2097No6)
   2.0276e-07 prot_P0CG30 [extracellular] + pmet_HMR_2097 [endoplasmic reticulum] => 4-hydroxy-17beta-estradiol-2-S-glutathione [endoplasmic reticulum]
   Genes: GSTT2B

578. (No7) (HMR_2097No7)
   2.0276e-07 prot_P21266 [extracellular] + pmet_HMR_2097 [endoplasmic reticulum] => 4-hydroxy-17beta-estradiol-2-S-glutathione [endoplasmic reticulum]
   Genes: GSTM3

579. (No8) (HMR_2097No8)
   2.0276e-07 prot_O14880 [extracellular] + pmet_HMR_2097 [endoplasmic reticulum] => 4-hydroxy-17beta-estradiol-2-S-glutathione [endoplasmic reticulum]
   Genes: MGST3

580. (No9) (HMR_2097No9)
   2.0276e-07 prot_P78417 [extracellular] + pmet_HMR_2097 [endoplasmic reticulum] => 4-hydroxy-17beta-estradiol-2-S-glutathione [endoplasmic reticulum]
   Genes: GSTO1

581. (No10) (HMR_2097No10)
   2.0276e-07 prot_Q03013 [extracellular] + pmet_HMR_2097 [endoplasmic reticulum] => 4-hydroxy-17beta-estradiol-2-S-glutathione [endoplasmic reticulum]
   Genes: GSTM4

582. (No11) (HMR_2097No11)
   2.0276e-07 prot_O15217 [extracellular] + pmet_HMR_2097 [endoplasmic reticulum] => 4-hydroxy-17beta-estradiol-2-S-glutathione [endoplasmic reticulum]
   Genes: GSTA4

583. (No12) (HMR_2097No12)
   2.0276e-07 prot_Q9Y2Q3 [extracellular] + pmet_HMR_2097 [endoplasmic reticulum] => 4-hydroxy-17beta-estradiol-2-S-glutathione [endoplasmic reticulum]
   Genes: GSTK1

584. (No13) (HMR_2097No13)
   2.0276e-07 prot_P28161 [extracellular] + pmet_HMR_2097 [endoplasmic reticulum] => 4-hydroxy-17beta-estradiol-2-S-glutathione [endoplasmic reticulum]
   Genes: GSTM2

585. (No2) (HMR_2074No2)
   2.8935e-08 prot_Q9H4Y5 [extracellular] + pmet_HMR_2074 [endoplasmic reticulum] => estrone-2,3-quinone [endoplasmic reticulum] + GSH [endoplasmic reticulum]
   Genes: GSTO2

586. (No3) (HMR_2074No3)
   2.8935e-08 prot_P09211 [extracellular] + pmet_HMR_2074 [endoplasmic reticulum] => estrone-2,3-quinone [endoplasmic reticulum] + GSH [endoplasmic reticulum]
   Genes: GSTP1

587. (No4) (HMR_2074No4)
   2.8935e-08 prot_Q99735 [extracellular] + pmet_HMR_2074 [endoplasmic reticulum] => estrone-2,3-quinone [endoplasmic reticulum] + GSH [endoplasmic reticulum]
   Genes: MGST2

588. (No5) (HMR_2074No5)
   2.8935e-08 prot_O43708 [extracellular] + pmet_HMR_2074 [endoplasmic reticulum] => estrone-2,3-quinone [endoplasmic reticulum] + GSH [endoplasmic reticulum]
   Genes: GSTZ1

589. (No6) (HMR_2074No6)
   2.8935e-08 prot_P0CG30 [extracellular] + pmet_HMR_2074 [endoplasmic reticulum] => estrone-2,3-quinone [endoplasmic reticulum] + GSH [endoplasmic reticulum]
   Genes: GSTT2B

590. (No7) (HMR_2074No7)
   2.8935e-08 prot_P21266 [extracellular] + pmet_HMR_2074 [endoplasmic reticulum] => estrone-2,3-quinone [endoplasmic reticulum] + GSH [endoplasmic reticulum]
   Genes: GSTM3

591. (No8) (HMR_2074No8)
   2.8935e-08 prot_O14880 [extracellular] + pmet_HMR_2074 [endoplasmic reticulum] => estrone-2,3-quinone [endoplasmic reticulum] + GSH [endoplasmic reticulum]
   Genes: MGST3

592. (No9) (HMR_2074No9)
   2.8935e-08 prot_P78417 [extracellular] + pmet_HMR_2074 [endoplasmic reticulum] => estrone-2,3-quinone [endoplasmic reticulum] + GSH [endoplasmic reticulum]
   Genes: GSTO1

593. (No10) (HMR_2074No10)
   2.8935e-08 prot_Q03013 [extracellular] + pmet_HMR_2074 [endoplasmic reticulum] => estrone-2,3-quinone [endoplasmic reticulum] + GSH [endoplasmic reticulum]
   Genes: GSTM4

594. (No11) (HMR_2074No11)
   2.8935e-08 prot_O15217 [extracellular] + pmet_HMR_2074 [endoplasmic reticulum] => estrone-2,3-quinone [endoplasmic reticulum] + GSH [endoplasmic reticulum]
   Genes: GSTA4

595. (No12) (HMR_2074No12)
   2.8935e-08 prot_Q9Y2Q3 [extracellular] + pmet_HMR_2074 [endoplasmic reticulum] => estrone-2,3-quinone [endoplasmic reticulum] + GSH [endoplasmic reticulum]
   Genes: GSTK1

596. (No13) (HMR_2074No13)
   2.8935e-08 prot_P28161 [extracellular] + pmet_HMR_2074 [endoplasmic reticulum] => estrone-2,3-quinone [endoplasmic reticulum] + GSH [endoplasmic reticulum]
   Genes: GSTM2

597. (reversible) (No2) (HMR_2074_REVNo2)
   2.0276e-07 prot_Q9H4Y5 [extracellular] + pmet_HMR_2074_REV [endoplasmic reticulum] => 2-hydroxyestrone-4-S-glutathione [endoplasmic reticulum]
   Genes: GSTO2